Pathway: Vitamin B6 metabolism - Sphingomonas sp. LM7
KEGG pathway splm00750
Organism: Sphingomonas sp. LM7 (Prokaryotes > Bacteria > Alphaproteobacteria > Sphingomonas)
The steps and any description are KEGG's general ones. This genome's genes are matched to them by orthology.
Class: Metabolism > Metabolism of cofactors and vitamins

## Pyridoxal phosphate biosynthesis, erythrose-4P => pyridoxal-P (module M00124, partly present)
(1) D-Erythrose 4-phosphate <=> 4-Phospho-D-erythronate. Reaction R01825. No gene is listed for this step.
(2) 4-Phospho-D-erythronate <=> 2-Oxo-3-hydroxy-4-phosphobutanoate. Reaction R04210. No gene is listed for this step.
(3) 2-Oxo-3-hydroxy-4-phosphobutanoate <=> O-Phospho-4-hydroxy-L-threonine. O-Phospho-4-hydroxy-L-threonine + 2-Oxoglutarate <=> 2-Oxo-3-hydroxy-4-phosphobutanoate + L-Glutamate (R05085, EC 2.6.1.52). Catalysed by phosphoserine aminotransferase: BXU08_15745.
(4) O-Phospho-4-hydroxy-L-threonine => 2-Amino-3-oxo-4-phosphonooxybutyrate. O-Phospho-4-hydroxy-L-threonine + NAD+ <=> 2-Amino-3-oxo-4-phosphonooxybutyrate + NADH + H+ (R05681, EC 1.1.1.262). Catalysed by 4-hydroxythreonine-4-phosphate dehydrogenase: BXU08_04095.
(5) 2-Amino-3-oxo-4-phosphonooxybutyrate => 3-Amino-2-oxopropyl phosphate. 2-Amino-3-oxo-4-phosphonooxybutyrate <=> 3-Amino-2-oxopropyl phosphate + CO2 (R07406, EC 1.1.1.262). Catalysed by 4-hydroxythreonine-4-phosphate dehydrogenase: BXU08_04095.
(6) 3-Amino-2-oxopropyl phosphate => Pyridoxine phosphate. 3-Amino-2-oxopropyl phosphate + 1-Deoxy-D-xylulose 5-phosphate <=> Pyridoxine phosphate + Orthophosphate + 2 H2O (R05838, EC 2.6.99.2). Catalysed by pyridoxine 5-phosphate synthase: BXU08_15255.
(7) Pyridoxine phosphate => Pyridoxal phosphate. Pyridoxine phosphate + Oxygen <=> Hydrogen peroxide + Pyridoxal phosphate (R00278, EC 1.4.3.5). Catalysed by pyridoxamine 5'-phosphate oxidase: BXU08_12650.

## Further reactions
  O-Phospho-4-hydroxy-L-threonine => 4-Hydroxy-L-threonine. O-Phospho-4-hydroxy-L-threonine + H2O <=> 4-Hydroxy-L-threonine + Orthophosphate (R05086, EC 4.2.3.1). Catalysed by threonine synthase: BXU08_11705, BXU08_15315.
  Pyridoxine <=> Pyridoxal. Pyridoxine + Oxygen <=> Pyridoxal + Hydrogen peroxide (R01711, EC 1.4.3.5). Catalysed by pyridoxamine 5'-phosphate oxidase: BXU08_12650.
  Pyridoxamine phosphate => Pyridoxal phosphate. Pyridoxamine phosphate + H2O + Oxygen <=> Pyridoxal phosphate + Ammonia + Hydrogen peroxide (R00277, EC 1.4.3.5). Catalysed by pyridoxamine 5'-phosphate oxidase: BXU08_12650.
  Pyridoxamine <=> Pyridoxal. Pyridoxamine + H2O + Oxygen <=> Pyridoxal + Ammonia + Hydrogen peroxide (R01710, EC 1.4.3.5). Catalysed by pyridoxamine 5'-phosphate oxidase: BXU08_12650.
